One subsystem of 1496.6000.PATRIC.KEGGprot.bhi (csbl/cdifficile_diet_interactions), a genome-scale metabolic model of an organism or community that the file does not name: 14 reactions and 13 genes.
The model file names no subsystems; reactions are grouped by the subsystem or pathway that their identifiers have in BiGG, VMH, KEGG or MetaCyc, so a group may be only a fragment of its pathway.
Gene identifiers with a prefix, such as cdf:CD630_01880, appear to be sequence matches in KEGG and can belong to other species.

- Pantoate + NADP <=> 2-Dehydropantoate + NADPH + H+ in the cytosol. (R)-Pantoate:NADP+ 2-oxidoreductase (EC 1.1.1.169), encoded by cdf:CD630_01880.
- H2O + 3-Methyl-2-oxobutanoate + 5-10-Methylenetetrahydrofolate <=> Tetrahydrofolate + 2-Dehydropantoate in the cytosol. 3-CH3-2-OXOBUTANOATE-OH-CH3-XFER-RXN (EC 2.1.2.11), encoded by cdf:CD630_15130.
- Pantetheine + ATP <=> Phosphopantetheine + ADP + H+ in the cytosol. ATP:pantothenate 4'-phosphotransferase (EC 2.7.1.33, 2.7.1.34), encoded by cdc:CD196_3346.
- ATP + Phosphopantetheine => PPi + Dephospho-CoA in the cytosol. Pantetheine-Phosphate Adenylyltransferase (EC 2.7.7.3), encoded by cdf:CD630_25580.
- Dephospho-CoA + ATP => CoA + ADP + H+ in the cytosol. Dephospho-Coa Kinase (EC 2.7.1.24), encoded by svi:Svir_25920 or cdf:CD630_11290.
- N-Pantothenoylcysteine + ATP <=> (R)-4'-Phosphopantothenoyl-L-cysteine + ADP + H+ in the cytosol. ATP:pantothenate 4'-phosphotransferase (EC 2.7.1.33), encoded by cdc:CD196_3346.
- (R)-4'-Phosphopantothenoyl-L-cysteine + H+ => CO2 + Phosphopantetheine in the cytosol. N-[(R)-4'-Phosphopantothenoyl]-L-cysteine carboxy-lyase (EC 4.1.1.36), encoded by cdf:CD630_25870 or gac:GACE_1883.
- apo-ACP + CoA <=> Adenosine 3-5-bisphosphate + ACP in the cytosol. CoA:apo-[acyl-carrier-protein] pantetheinephosphotransferase (EC 2.7.8.-, 2.7.8.7), encoded by cdf:CD630_34660 or ahg:AHOG_18560.
- 2 Pyruvate + H+ => CO2 + ALCTT in the cytosol. Acetolactate Synthase (EC 2.2.1.6), encoded by cdf:CD630_15660.
- ALCTT + NADPH + H+ <=> NADP + 2,3-Dihydroxy-isovalerate in the cytosol. 2,3-Dihydroxy-3-Methylbutanoate:Nadp+ Oxidoreductase (Isomerizing) (EC 1.1.1.86), encoded by cdc:CD196_1436.
- 2,3-Dihydroxy-isovalerate => 3-Methyl-2-oxobutanoate + H2O in the cytosol. 2,3-Dihydroxy-3-methylbutanoate hydro-lyase (EC 4.2.1.9), encoded by cdf:CD630_20140.
- PAN [extracellular] + H2O [cytosol] + ATP [cytosol] => ADP [cytosol] + Phosphate [cytosol] + H+ [cytosol] + PAN [cytosol]. ATP:pantothenate 4-phosphotransferase, no gene assigned.
- PAN + ATP <=> 4-phosphopantothenate + ADP + H+ in the cytosol. ATP:pantothenate 4'-phosphotransferase (EC 2.7.1.33), encoded by cdc:CD196_3346.
- 4-phosphopantothenate + CTP + L-Cysteine => PPi + CMP + 2 H+ + (R)-4'-Phosphopantothenoyl-L-cysteine in the cytosol. (R)-4'-Phosphopantothenate:L-Cysteine Ligase (EC 6.3.2.5), encoded by cdf:CD630_25870 or gac:GACE_1883.

Genes: svi:Svir_25920, cdf:CD630_11290, cdf:CD630_01880, cdc:CD196_3346, cdf:CD630_20140, cdf:CD630_25870, gac:GACE_1883, cdc:CD196_1436, cdf:CD630_34660, ahg:AHOG_18560, cdf:CD630_15660, cdf:CD630_25580, cdf:CD630_15130

Subsystem: Pantothenate and CoA biosynthesis